One subsystem of AGORA2 Blautia torques ERR1022304, a genome-scale metabolic model of Blautia torques ERR1022304, version 2.01: 37 reactions and 23 genes.

reaction | equation | compartment | EC | gene rule | PMID
Adenylate Kinase | AMP + ATP <-> 2 ADP | cytosol | 2.7.4.3 | ERR1022304.contigs.RAST.CDS.791 | -
ADPribose Diphosphatase | ADPribose + H2O -> AMP + 2 H+ + alpha-D-Ribose 5-phosphate | cytosol | 3.6.1.13 | ERR1022304.contigs.RAST.CDS.852 | -
Adenylosuccinate Synthase | L-aspartate + GTP + IMP -> N6-(1,2-Dicarboxyethyl)-AMP + GDP + 2 H+ + phosphate | cytosol | 6.3.4.4 | ERR1022304.contigs.RAST.CDS.2093 or ERR1022304.contigs.RAST.CDS.1641 | -
3, 5-Bisphosphate Nucleotidase | H2O + adenosine 3,5-bismonophosphate(4-) -> AMP + phosphate | cytosol | 3.1.3.7, 3.1.3.97 | - | -
ATPcytidine 5-Phosphotransferase | ATP + Cytidine -> ADP + CMP + H+ | cytosol | 2.7.1.213, 2.7.1.48 | ERR1022304.contigs.RAST.CDS.469 | -
cytidine kinase (GTP) | Cytidine + GTP -> CMP + GDP + H+ | cytosol | 2.7.1.213, 2.7.1.48 | ERR1022304.contigs.RAST.CDS.469 | -
ITPcytidine 5-phosphotransferase | Cytidine + ITP(3-) -> CMP + H+ + IDP(3-) | cytosol | 2.7.4.14 | ERR1022304.contigs.RAST.CDS.2811 or ERR1022304.contigs.RAST.CDS.1223 or ERR1022304.contigs.RAST.CDS.959 or ERR1022304.contigs.RAST.CDS.866 or ERR1022304.contigs.RAST.CDS.1218 | -
Cytidylate Kinase (CMP) | ATP + CMP <-> ADP + CDP | cytosol | 2.7.4.14, 2.7.4.25 | ERR1022304.contigs.RAST.CDS.2811 or ERR1022304.contigs.RAST.CDS.959 or ERR1022304.contigs.RAST.CDS.1223 or ERR1022304.contigs.RAST.CDS.866 or ERR1022304.contigs.RAST.CDS.1218 | -
Nucleoside-Diphosphate Kinase (ATP:CDP) | ATP + CDP <-> ADP + CTP | cytosol | 2.7.4.6 | - | -
ribonucleoside-triphosphate reductase (CTP) | CTP + Reduced thioredoxin -> dCTP + H2O + Oxidized thioredoxin | cytosol | 1.17.4.2 | ERR1022304.contigs.RAST.CDS.2009 | -
Ribonucleoside-Diphosphate Reductase (CDP) | CDP + Reduced thioredoxin -> dCDP + H2O + Oxidized thioredoxin | cytosol | 1.17.4.1 | ERR1022304.contigs.RAST.CDS.1995 or ERR1022304.contigs.RAST.CDS.1996 | -
Cytidylate Kinase (dCMP) | ATP + dCMP <-> ADP + dCDP | cytosol | 2.7.4.13, 2.7.4.14, 2.7.4.25 | ERR1022304.contigs.RAST.CDS.1218 or ERR1022304.contigs.RAST.CDS.866 or ERR1022304.contigs.RAST.CDS.2811 or ERR1022304.contigs.RAST.CDS.959 or ERR1022304.contigs.RAST.CDS.1223 | -
Deoxyguanylate Kinase (dGMP:ATP) | ATP + dGMP <-> ADP + dGDP | cytosol | 2.7.4.12, 2.7.4.13, 2.7.4.8 | ERR1022304.contigs.RAST.CDS.2418 or ERR1022304.contigs.RAST.CDS.607 | -
Deoxyuridine Phosphorylase | Deoxyuridine + phosphate <-> 2-Deoxy-D-ribose 1-phosphate + uracil | cytosol | 2.4.2.1, 2.4.2.2, 2.4.2.3, 2.4.2.4 | ERR1022304.contigs.RAST.CDS.2432 | -
IMP Dehydrogenase | H2O + IMP + NAD+ -> H+ + NADH + Xanthosine 5-phosphate | cytosol | 1.1.1.205 | ERR1022304.contigs.RAST.CDS.2780 or ERR1022304.contigs.RAST.CDS.141 | -
GMP Synthase | ATP + L-glutamine + H2O + Xanthosine 5-phosphate -> AMP + L-glutamate + GMP + 2 H+ + Diphosphate | cytosol | 6.3.5.2 | ERR1022304.contigs.RAST.CDS.77 or ERR1022304.contigs.RAST.CDS.382 | -
Guanylate Kinase (GMP:ATP) | ATP + GMP <-> ADP + GDP | cytosol | 2.7.4.8 | ERR1022304.contigs.RAST.CDS.607 or ERR1022304.contigs.RAST.CDS.2418 | -
guanylate kinase (GMPdATP) | dATP + GMP <-> dADP + GDP | cytosol | 2.7.4.8 | ERR1022304.contigs.RAST.CDS.607 or ERR1022304.contigs.RAST.CDS.2418 | -
ATP:AMP Phosphotransferase Ec:2.7.4.11 | ATP + dAMP(2-) <-> ADP + dADP | cytosol | 2.7.4.11 | ERR1022304.contigs.RAST.CDS.791 | -
Nucleoside-Diphosphate Kinase (ATP:GDP) | ATP + GDP <-> ADP + GTP | cytosol | 2.7.4.6 | - | -
Nucleoside-Diphosphate Kinase (ATP:UDP) | ATP + UDP <-> ADP + UTP | cytosol | 2.7.4.6 | - | -
CTP Synthase (NH3) | ATP + Ammonium + UTP -> ADP + CTP + 2 H+ + phosphate | cytosol | 6.3.4.2 | ERR1022304.contigs.RAST.CDS.1685 | -
UTPcytidine 5-phosphotransferase | Cytidine + UTP -> CMP + H+ + UDP | cytosol | 2.7.1.48 | ERR1022304.contigs.RAST.CDS.469 | -
ribonucleoside-triphosphate reductase (UTP) | Reduced thioredoxin + UTP -> dUTP + H2O + Oxidized thioredoxin | cytosol | 1.17.4.2 | ERR1022304.contigs.RAST.CDS.2009 | -
Purine-Nucleoside Phosphorylase (Adenosine) | Adenosine + phosphate <-> Adenine + alpha-D-Ribose 1-phosphate | cytosol | 2.4.2.1 | ERR1022304.contigs.RAST.CDS.2432 | -
Purine-Nucleoside Phosphorylase (Xanthosine) | phosphate + xanthosine <-> alpha-D-Ribose 1-phosphate + Xanthine | cytosol | 2.4.2.-, 2.4.2.1 | ERR1022304.contigs.RAST.CDS.2432 | -
Ribonucleoside-Diphosphate Reductase (ADP) | ADP + Reduced thioredoxin -> dADP + H2O + Oxidized thioredoxin | cytosol | 1.17.4.1 | ERR1022304.contigs.RAST.CDS.1995 or ERR1022304.contigs.RAST.CDS.1996 | -
Ribonucleoside-Diphosphate Reductase (GDP) | GDP + Reduced thioredoxin -> dGDP + H2O + Oxidized thioredoxin | cytosol | 1.17.4.1 | ERR1022304.contigs.RAST.CDS.1995 or ERR1022304.contigs.RAST.CDS.1996 | -
Ribonucleoside-Diphosphate Reductase (UDP) | Reduced thioredoxin + UDP -> dUDP + H2O + Oxidized thioredoxin | cytosol | 1.17.4.1 | ERR1022304.contigs.RAST.CDS.1995 or ERR1022304.contigs.RAST.CDS.1996 | -
ribonucleoside-triphosphate reductase (ATP) | ATP + Reduced thioredoxin -> dATP + H2O + Oxidized thioredoxin | cytosol | 1.17.4.2 | ERR1022304.contigs.RAST.CDS.2009 | -
ribonucleoside-triphosphate reductase (GTP) | GTP + Reduced thioredoxin -> dGTP + H2O + Oxidized thioredoxin | cytosol | 1.17.4.2 | ERR1022304.contigs.RAST.CDS.2009 | -
Nucleoside triphosphate tripolyhydrolase | dGTP + H2O -> Deoxyguanosine + triphosphate(5-) | cytosol | 3.1.5.1 | ERR1022304.contigs.RAST.CDS.1735 | -
adenylate kinase (Inorganic triphosphate) | AMP + triphosphate(5-) <-> ADP + Diphosphate | cytosol | 2.7.4.3 | ERR1022304.contigs.RAST.CDS.791 | -
Thymidylate Synthase | dUMP + 5,10-Methylenetetrahydrofolate -> 7,8-Dihydrofolate + dTMP | cytosol | 2.1.1.45 | ERR1022304.contigs.RAST.CDS.413 | -
DTMP Kinase | ATP + dTMP -> ADP + dTDP | cytosol | 2.7.4.12, 2.7.4.13, 2.7.4.9 | - | -
Nucleoside-Diphosphate Kinase (ATP:dTDP) | ATP + dTDP <-> ADP + dTTP | cytosol | 2.7.4.6 | - | -
UMP Kinase | ATP + UMP <-> ADP + UDP | cytosol | 2.7.4.14, 2.7.4.22, 2.7.4.4 | - | -

Genes: ERR1022304.contigs.RAST.CDS.791, ERR1022304.contigs.RAST.CDS.852, ERR1022304.contigs.RAST.CDS.2093, ERR1022304.contigs.RAST.CDS.1641, ERR1022304.contigs.RAST.CDS.1685, ERR1022304.contigs.RAST.CDS.469, ERR1022304.contigs.RAST.CDS.2811, ERR1022304.contigs.RAST.CDS.1223, ERR1022304.contigs.RAST.CDS.959, ERR1022304.contigs.RAST.CDS.866, ERR1022304.contigs.RAST.CDS.1218, ERR1022304.contigs.RAST.CDS.2418, ERR1022304.contigs.RAST.CDS.607, ERR1022304.contigs.RAST.CDS.2432, ERR1022304.contigs.RAST.CDS.77, ERR1022304.contigs.RAST.CDS.382, ERR1022304.contigs.RAST.CDS.2780, ERR1022304.contigs.RAST.CDS.141, ERR1022304.contigs.RAST.CDS.1735, ERR1022304.contigs.RAST.CDS.1995, ERR1022304.contigs.RAST.CDS.1996, ERR1022304.contigs.RAST.CDS.2009, ERR1022304.contigs.RAST.CDS.413

Subsystem: Nucleotide interconversion